AGORA2 Escherichia coli Jurua 20 10: Purine synthesis
Organism: Escherichia coli Jurua 20 10
13 reactions and 13 genes.

reaction | equation | compartment | EC | gene rule | PMID
adenylsuccinate lyase | N6-(1,2-Dicarboxyethyl)-AMP <-> AMP + Fumarate | cytosol | 4.3.2.2 | (ECJURUA2010_RS06410 or WP_000423750.1) or (WP_000423750.1 or ECJURUA2010_RS06410) | -
adenylosuccinate lyase | (S)-2-[5-Amino-1-(5-phospho-D-ribosyl)imidazole-4-carboxamido]succinate <-> 5-Amino-1-(5-Phospho-D-ribosyl)imidazole-4-carboxamide + Fumarate | cytosol | 4.3.2.2 | (ECJURUA2010_RS06410 or WP_000423750.1) or (WP_000423750.1 or ECJURUA2010_RS06410) | -
Phosphoribosylaminoimidazolecarboxamide Formyltransferase | 10-Formyltetrahydrofolate + 5-Amino-1-(5-Phospho-D-ribosyl)imidazole-4-carboxamide <-> 5-Formamido-1-(5-phospho-D-ribosyl)imidazole-4-carboxamide + 5,6,7,8-Tetrahydrofolate | cytosol | 2.1.2.3 | 1116000.3.4464_12.peg | -
IMP Cyclohydrolase | H2O + IMP <-> 5-Formamido-1-(5-phospho-D-ribosyl)imidazole-4-carboxamide | cytosol | 2.1.2.3, 3.5.4.10 | 1116000.3.4464_12.peg | -
Glutamine Phosphoribosyldiphosphate Amidotransferase | L-glutamine + H2O + 5-Phospho-alpha-D-ribose 1-diphosphate -> L-glutamate + Diphosphate + 5-Phospho-beta-D-ribosylamine | cytosol | 2.4.2.14 | 1116000.3.2494.peg | -
phosphoribosylglycinamide synthetase | ATP + Glycine + 5-Phospho-beta-D-ribosylamine -> ADP + N1-(5-Phospho-D-ribosyl)glycinamide + H+ + phosphate | cytosol | 6.3.4.13 | 1116000.3.4463.peg | -
phosphoribosylglycinamide formyltransferase, irreversible | 10-Formyltetrahydrofolate + N1-(5-Phospho-D-ribosyl)glycinamide -> N2-Formyl-N1-(5-phospho-D-ribosyl)glycinamide + H+ + 5,6,7,8-Tetrahydrofolate | cytosol | 2.1.2.2 | 1116000.3.1995_4.peg or 1116000.3.2718_3.peg | -
Phosphoribosylformylglycinamidine Synthase | ATP + N2-Formyl-N1-(5-phospho-D-ribosyl)glycinamide + L-glutamine + H2O -> ADP + 2-(Formamido)-N1-(5-phospho-D-ribosyl)acetamidine + L-glutamate + H+ + phosphate | cytosol | 6.3.5.3 | 1116000.3.2779_5_6.peg or 1116000.3.2779_5_6.peg | -
phosphoribosylaminoimidazole synthase | ATP + 2-(Formamido)-N1-(5-phospho-D-ribosyl)acetamidine -> ADP + 5-amino-1-(5-phospho-D-ribosyl)imidazole + 2 H+ + phosphate | cytosol | 6.3.3.1 | 1116000.3.2717_8.peg | -
Phosphoribosylaminoimidazole carboxylase | 5-amino-1-(5-phospho-D-ribosyl)imidazole + ATP + Bicarbonate -> 5-amino-1-(5-phospho-D-ribosyl)imidazole-4-carboxylate + ADP + H+ + phosphate | cytosol | 4.1.1.21 | 1116000.3.529_9.peg | -
phosphoribosylaminoimidazolesuccinocarboxamide synthase | 5-amino-1-(5-phospho-D-ribosyl)imidazole-4-carboxylate + L-aspartate + ATP -> (S)-2-[5-Amino-1-(5-phospho-D-ribosyl)imidazole-4-carboxamido]succinate + ADP + H+ + phosphate | cytosol | 6.3.2.6 | 1116000.3.2691_10.peg | -
GAR transformylase-T | ATP + Formate + N1-(5-Phospho-D-ribosyl)glycinamide -> ADP + N2-Formyl-N1-(5-phospho-D-ribosyl)glycinamide + H+ + phosphate | cytosol | 2.1.2.- | ECJURUA2010_RS10155 | -
Insosine Kinase | ATP + Inosine -> ADP + H+ + IMP | cytosol | 2.7.1.73 | ECJURUA2010_RS02205 | -